anteiso-branched-chain fatty acid biosynthesis in an organism or community that the file does not name
Subsystem of Leptolyngbya_sp.O-77 (paromita98/RECONSTRUCTION-OF-GENOME-SCALE-METABOLIC-MODEL), a genome-scale metabolic model of an organism or community that the file does not name. It holds 68 reactions and 10 genes.

1. L-Leucine:2-oxoglutarate aminotransferase (rxn00806_c0), EC 2.6.1.42
   2-Oxoglutarate + L-Leucine <-> L-Glutamate + 4MOP  (cytosol)
   Genes: NZ_AP017367_1_1129919_1129038

2. L-Valine:2-oxoglutarate aminotransferase (rxn00903_c0), EC 2.6.1.42
   2-Oxoglutarate + L-Valine <-> L-Glutamate + 3-Methyl-2-oxobutanoate  (cytosol)
   Genes: NZ_AP017367_1_1129919_1129038

3. L-Isoleucine:2-oxoglutarate aminotransferase (rxn01575_c0), EC 2.6.1.42
   2-Oxoglutarate + L-Isoleucine <-> L-Glutamate + 3MOP  (cytosol)
   Genes: NZ_AP017367_1_1129919_1129038

4. Dodecanoyl-[acyl-carrier protein]:malonyl-CoA C-acyltransferase(decarboxylating, oxoacyl- and enoyl-reducing) (rxn05324_c0), EC 1.3.1.9
   H+ + NADH + (2E)-Dodecenoyl-[acp] -> NAD + Dodecanoyl-ACP  (cytosol)
   Genes: NZ_AP017367_1_1185287_1186063 or NZ_AP017367_1_648663_650432

5. dodecanoyl-[acyl-carrier-protein]:malonyl-[acyl-carrier-protein] C-acyltransferase (decarboxylating) (rxn05345_c0), EC 2.3.1.179, 2.3.1.41
   H+ + Dodecanoyl-ACP + Malonyl-acyl-carrierprotein- -> CO2 + 3-oxotetradecanoyl-acp + ACP  (cytosol)
   Genes: NZ_AP017367_1_3902520_3903743 or NZ_AP017367_1_648663_650432 or NZ_AP017367_1_808403_807441

6. (3R)-3-Hydroxytetradecanoyl-[acyl-carrier-protein]:NADP+ oxidoreductase (rxn05342_c0), EC 1.1.1.100
   NADP + HMA <-> H+ + NADPH + 3-oxotetradecanoyl-acp  (cytosol)
   Genes: NZ_AP017367_1_3282122_3281394 or NZ_AP017367_1_648663_650432

7. Dodecanoyl-[acyl-carrier-protein] hydrolase (rxn06556_c0), EC 3.1.2.21
   H2O + Dodecanoyl-ACP -> H+ + ACP + ddca  (cytosol)
   Genes: NZ_AP017367_1_1132494_1134830 or NZ_AP017367_1_3479093_3476793

8. (3R)-3-Hydroxybutanoyl-[acyl-carrier-protein] hydro-lyase (rxn05329_c0), EC 4.2.1.59, 4.2.1.58, 4.2.1.60, 4.2.1.61
   (R)-3-Hydroxybutanoyl-[acyl-carrier protein] -> H2O + But-2-enoyl-[acyl-carrier protein]  (cytosol)
   Genes: NZ_AP017367_1_259765_259325

9. Butyryl-[acyl-carrier protein]:malonyl-CoA C-acyltransferase(decarboxylating, oxoacyl- and enoyl-reducing) (rxn05322_c0), EC 1.3.1.9
   H+ + NADH + But-2-enoyl-[acyl-carrier protein] -> NAD + Butyryl-ACP  (cytosol)
   Genes: NZ_AP017367_1_1185287_1186063 or NZ_AP017367_1_648663_650432

10. butyryl-[acyl-carrier protein]:malonyl-[acyl-carrier-protein] C-acyltransferase (decarboxylating) (rxn05346_c0), EC 2.3.1.179, 2.3.1.41
   H+ + Butyryl-ACP + Malonyl-acyl-carrierprotein- -> CO2 + 3-Oxohexanoyl-[acp] + ACP  (cytosol)
   Genes: NZ_AP017367_1_3902520_3903743 or NZ_AP017367_1_648663_650432 or NZ_AP017367_1_808403_807441

11. (3R)-3-Hydroxyhexanoyl-[acyl-carrier-protein]:NADP+ oxidoreductase (rxn05337_c0), EC 1.1.1.100
   NADP + D-3-Hydroxyhexanoyl-[acp] <-> H+ + NADPH + 3-Oxohexanoyl-[acp]  (cytosol)
   Genes: NZ_AP017367_1_3282122_3281394 or NZ_AP017367_1_648663_650432

12. Butyryl-[acyl-carrier protein]:malonyl-CoA C-acyltransferase(decarboxylating, oxoacyl- and enoyl-reducing and thioester-hydrolysing) (rxn05353_c0), EC 1.3.1.39, 1.3.1.10
   H+ + NADPH + But-2-enoyl-[acyl-carrier protein] -> NADP + Butyryl-ACP  (cytosol)
   Genes: NZ_AP017367_1_1185278_1186039

13. 3-hydroxyacyl-[acyl-carrier-protein] dehydratase (n-C4:0) (rxn07981_c0), EC 4.2.1.59, 4.2.1.58, 4.2.1.60, 4.2.1.61
   (R)-3-Hydroxyacyl-[acyl-carrier protein] <-> H2O + But-2-enoyl-[acyl-carrier protein]  (cytosol)
   Genes: NZ_AP017367_1_259765_259325

14. (3R)-3-Hydroxybutanoyl-[acyl-carrier-protein] hydro-lyase (rxn05330_c0), EC 2.3.1.86
   D-3-Hydroxyhexanoyl-[acp] <-> H2O + (2E)-Hexenoyl-[acp]  (cytosol)
   Genes: NZ_AP017367_1_259765_259325 or NZ_AP017367_1_648663_650432

15. Hexanoyl-[acyl-carrier protein]:malonyl-CoA C-acyltransferase(decarboxylating, oxoacyl- and enoyl-reducing) (rxn05326_c0), EC 1.3.1.9
   H+ + NADH + (2E)-Hexenoyl-[acp] -> NAD + Hexanoyl-ACP  (cytosol)
   Genes: NZ_AP017367_1_1185287_1186063 or NZ_AP017367_1_648663_650432

16. hexanoyl-[acyl-carrier protein]:malonyl-[acyl-carrier-protein] C-acyltransferase (decarboxylating) (rxn05350_c0), EC 2.3.1.179, 2.3.1.41
   H+ + Hexanoyl-ACP + Malonyl-acyl-carrierprotein- -> CO2 + 3-oxooctanoyl-acp + ACP  (cytosol)
   Genes: NZ_AP017367_1_3902520_3903743 or NZ_AP017367_1_648663_650432 or NZ_AP017367_1_808403_807441

17. (3R)-3-Hydroxyoctanoyl-[acyl-carrier-protein]:NADP+ oxidoreductase (rxn05341_c0), EC 1.1.1.100
   NADP + (R)-3-Hydroxyoctanoyl-[acyl-carrier protein] <-> H+ + NADPH + 3-oxooctanoyl-acp  (cytosol)
   Genes: NZ_AP017367_1_3282122_3281394 or NZ_AP017367_1_648663_650432

18. Hexanoyl-[acyl-carrier protein]:oxoacyl- and enoyl-reducing and thioester-hydrolysing) (rxn05357_c0), EC 1.3.1.10, 1.3.1.104, 1.3.1.39
   H+ + NADPH + (2E)-Hexenoyl-[acp] -> NADP + Hexanoyl-ACP  (cytosol)
   Genes: NZ_AP017367_1_1185278_1186039 or NZ_AP017367_1_648663_650432

19. (3R)-3-Hydroxypalmitoyl-[acyl-carrier-protein] hydro-lyase (rxn05332_c0), EC 2.3.1.86
   R-3-hydroxypalmitoyl-acyl-carrierprotein- <-> H2O + (2E)-Hexadecenoyl-[acp]  (cytosol)
   Genes: NZ_AP017367_1_259765_259325 or NZ_AP017367_1_648663_650432

20. Hexadecanoyl-[acyl-carrier protein]:malonyl-CoA C-acyltransferase(decarboxylating, oxoacyl- and enoyl-reducing) (rxn05328_c0), EC 1.3.1.9
   H+ + NADH + (2E)-Hexadecenoyl-[acp] -> NAD + hexadecanoyl-acp  (cytosol)
   Genes: NZ_AP017367_1_1185287_1186063 or NZ_AP017367_1_648663_650432

21. Hexadecanoyl-[acyl-carrier protein:malonyl-CoA C-acyltransferase(decarboxylating, oxoacyl- and enoyl-reducing and thioester-hydrolysing) (rxn05354_c0), EC 1.3.1.39, 1.3.1.10
   H+ + NADPH + (2E)-Hexadecenoyl-[acp] -> NADP + hexadecanoyl-acp  (cytosol)
   Genes: NZ_AP017367_1_1185278_1186039 or NZ_AP017367_1_648663_650432

22. trans hexadecenoyl-[acp] reductase (rxn08392_c0), EC 1.3.1.9
   H+ + NADH + (2E)-Hexadecenoyl-[acp] -> NAD + Palmitoyl-ACP  (cytosol)
   Genes: NZ_AP017367_1_1185287_1186063

23. trans hexadecenoyl-[acp] reductase (NADPH, B-specific) (rxn08393_c0), EC 1.3.1.10, 1.3.1.104, 1.3.1.39
   H+ + NADPH + (2E)-Hexadecenoyl-[acp] <-> NADP + Palmitoyl-ACP  (cytosol)
   Genes: NZ_AP017367_1_1185278_1186039

24. (3R)-3-Hydroxybutanoyl-[acyl-carrier-protein] hydro-lyase (rxn05334_c0), EC 2.3.1.86
   (R)-3-Hydroxyoctanoyl-[acyl-carrier protein] -> H2O + (2E)-Octenoyl-[acp]  (cytosol)
   Genes: NZ_AP017367_1_259765_259325 or NZ_AP017367_1_648663_650432

25. Octanoyl-[acyl-carrier protein]:malonyl-CoA C-acyltransferase(decarboxylating, oxoacyl- and enoyl-reducing) (rxn05325_c0), EC 1.3.1.9
   H+ + NADH + (2E)-Octenoyl-[acp] -> NAD + Octanoyl-ACP  (cytosol)
   Genes: NZ_AP017367_1_1185287_1186063 or NZ_AP017367_1_648663_650432

26. Octanoyl-[acyl-carrier protein]:malonyl-[acyl-carrier-protein] C-acyltransferase (decarboxylating) (rxn05343_c0), EC 2.3.1.179, 2.3.1.41
   H+ + Octanoyl-ACP + Malonyl-acyl-carrierprotein- -> CO2 + 3-oxodecanoyl-acp + ACP  (cytosol)
   Genes: NZ_AP017367_1_3902520_3903743 or NZ_AP017367_1_648663_650432 or NZ_AP017367_1_808403_807441

27. (3R)-3-Hydroxydecanoyl-[acyl-carrier-protein]:NADP+ oxidoreductase (rxn05338_c0), EC 1.1.1.100
   H+ + NADPH + 3-oxodecanoyl-acp -> NADP + (R)-3-Hydroxydecanoyl-[acyl-carrier protein]  (cytosol)
   Genes: NZ_AP017367_1_3282122_3281394 or NZ_AP017367_1_648663_650432

28. (3R)-3-Hydroxybutanoyl-[acyl-carrier-protein] hydro-lyase (rxn05333_c0), EC 2.3.1.86
   (R)-3-Hydroxydecanoyl-[acyl-carrier protein] <-> H2O + (2E)-Decenoyl-[acp]  (cytosol)
   Genes: NZ_AP017367_1_259765_259325 or NZ_AP017367_1_648663_650432

29. Decanoyl-[acyl-carrier protein]:malonyl-CoA C-acyltransferase(decarboxylating, oxoacyl- and enoyl-reducing) (rxn05327_c0), EC 1.3.1.9
   H+ + NADH + (2E)-Decenoyl-[acp] -> NAD + Decanoyl-ACP  (cytosol)
   Genes: NZ_AP017367_1_1185287_1186063 or NZ_AP017367_1_648663_650432

30. Decanoyl-[acyl-carrier protein]:malonyl-[acyl-carrier-protein] C-acyltransferase (decarboxylating) (rxn05348_c0), EC 2.3.1.179, 2.3.1.41
   H+ + Decanoyl-ACP + Malonyl-acyl-carrierprotein- -> CO2 + 3-oxododecanoyl-acp + ACP  (cytosol)
   Genes: NZ_AP017367_1_3902520_3903743 or NZ_AP017367_1_648663_650432 or NZ_AP017367_1_808403_807441

31. (3R)-3-Hydroxydodecanoyl-[acyl-carrier-protein]:NADP+ oxidoreductase (rxn05340_c0), EC 1.1.1.100
   NADP + D-3-Hydroxydodecanoyl-[acp] <-> H+ + NADPH + 3-oxododecanoyl-acp  (cytosol)
   Genes: NZ_AP017367_1_3282122_3281394 or NZ_AP017367_1_648663_650432

32. fatty-acyl-ACP hydrolase (rxn08433_c0), EC 3.1.2.14
   H2O + Decanoyl-ACP -> H+ + ACP + Decanoate  (cytosol)

33. Decanoyl-[acyl-carrier protein]:malonyl-CoA C-acyltransferase(decarboxylating, oxoacyl- and enoyl-reducing and thioester-hydrolysing) (rxn05356_c0), EC 1.3.1.39, 1.3.1.10
   H+ + NADPH + (2E)-Decenoyl-[acp] -> NADP + Decanoyl-ACP  (cytosol)
   Genes: NZ_AP017367_1_1185278_1186039 or NZ_AP017367_1_648663_650432

34. fatty-acyl-ACP hydrolase (rxn08438_c0), EC 3.1.2.14
   H2O + Octanoyl-ACP -> H+ + ACP + octanoate  (cytosol)

35. Octanoyl-[acyl-carrier protein]:malonyl-CoA C-acyltransferase(decarboxylating, oxoacyl- and enoyl-reducing and thioester-hydrolysing) (rxn05352_c0), EC 1.3.1.10, 1.3.1.104, 1.3.1.39
   H+ + NADPH + (2E)-Octenoyl-[acp] -> NADP + Octanoyl-ACP  (cytosol)
   Genes: NZ_AP017367_1_1185278_1186039 or NZ_AP017367_1_648663_650432

36. (3R)-3-Hydroxypalmitoyl-[acyl-carrier-protein] hydro-lyase (rxn05335_c0), EC 2.3.1.86
   HMA <-> H2O + (2E)-Tetradecenoyl-[acp]  (cytosol)
   Genes: NZ_AP017367_1_259765_259325 or NZ_AP017367_1_648663_650432

37. Tetradecanoyl-[acyl-carrier protein]:malonyl-CoA C-acyltransferase(decarboxylating, oxoacyl- and enoyl-reducing) (rxn05323_c0), EC 1.3.1.9
   H+ + NADH + (2E)-Tetradecenoyl-[acp] -> NAD + Myristoyl-ACP  (cytosol)
   Genes: NZ_AP017367_1_1185287_1186063 or NZ_AP017367_1_648663_650432

38. Tetradecanoyl-[acyl-carrier protein]:malonyl-[acyl-carrier-protein] C-acyltransferase (decarboxylating) (rxn05344_c0), EC 2.3.1.179, 2.3.1.41
   H+ + Myristoyl-ACP + Malonyl-acyl-carrierprotein- -> CO2 + 3-oxohexadecanoyl-acp + ACP  (cytosol)
   Genes: NZ_AP017367_1_3902520_3903743 or NZ_AP017367_1_648663_650432 or NZ_AP017367_1_808403_807441

39. (3R)-3-Hydroxypalmitoyl-[acyl-carrier-protein]:NADP+ oxidoreductase (rxn05336_c0), EC 1.1.1.100
   NADP + R-3-hydroxypalmitoyl-acyl-carrierprotein- <-> H+ + NADPH + 3-oxohexadecanoyl-acp  (cytosol)
   Genes: NZ_AP017367_1_3282122_3281394 or NZ_AP017367_1_648663_650432

40. fatty-acyl-ACP hydrolase (rxn08434_c0), EC 3.1.2.14
   H2O + Myristoyl-ACP -> H+ + ACP + Myristic acid  (cytosol)

41. Tetradecanoyl-[acyl-carrier protein]:malonyl-CoA C-acyltransferase(decarboxylating, oxoacyl- and enoyl-reducing and thioester-hydrolysing) (rxn05351_c0), EC 1.3.1.39, 1.3.1.10
   H+ + NADPH + (2E)-Tetradecenoyl-[acp] -> NADP + Myristoyl-ACP  (cytosol)
   Genes: NZ_AP017367_1_1185278_1186039 or NZ_AP017367_1_648663_650432

42. (3R)-3-Hydroxybutanoyl-[acyl-carrier protein]:NADP+ oxidoreductase (rxn05339_c0), EC 1.1.1.100
   NADP + (R)-3-Hydroxybutanoyl-[acyl-carrier protein] <-> H+ + NADPH + Acetoacetyl-ACP  (cytosol)
   Genes: NZ_AP017367_1_3282122_3281394 or NZ_AP017367_1_648663_650432

43. Acyl-[acyl-carrier-protein]:malonyl-[acyl-carrier-protein] C-acyltransferase (decarboxylating) (rxn05347_c0), EC 2.3.1.179, 2.3.1.41
   H+ + Malonyl-acyl-carrierprotein- + Acetyl-ACP -> CO2 + Acetoacetyl-ACP + ACP  (cytosol)
   Genes: NZ_AP017367_1_3902520_3903743 or NZ_AP017367_1_648663_650432 or NZ_AP017367_1_808403_807441

44. Dodecanoyl-[acyl-carrier protein]: malonyl-CoA C-acyltransferase(decarboxylating, oxoacyl- and enoyl-reducing and thioester-hydrolysing) (rxn05355_c0), EC 1.3.1.10, 1.3.1.104, 1.3.1.39
   H+ + NADPH + (2E)-Dodecenoyl-[acp] -> NADP + Dodecanoyl-ACP  (cytosol)
   Genes: NZ_AP017367_1_1185278_1186039 or NZ_AP017367_1_648663_650432

45. acyl-[acyl-carrier-protein]:NAD+ oxidoreductase (rxn05994_c0), EC 1.3.1.9
   H+ + NADH + trans-2,3-Dehydroacyl-[acyl-carrier protein] -> NAD + Acyl-[acyl-carrier protein]  (cytosol)
   Genes: NZ_AP017367_1_1185287_1186063

46. Acyl-[acyl-carrier protein]:NADP+ oxidoreductase (A-specific) (rxn05995_c0), EC 1.3.1.10, 1.3.1.104, 1.3.1.39
   H+ + NADPH + trans-2,3-Dehydroacyl-[acyl-carrier protein] -> NADP + Acyl-[acyl-carrier protein]  (cytosol)
   Genes: NZ_AP017367_1_1185278_1186039

47. (3R)-3-Hydroxypalmitoyl-[acyl-carrier protein] hydro-lyase (rxn06698_c0), EC 4.2.1.59, 4.2.1.58, 4.2.1.60, 4.2.1.61
   R-3-hydroxypalmitoyl-acyl-carrierprotein- <-> H2O + 2-Hexadecenoyl-[acyl-carrier protein]  (cytosol)
   Genes: NZ_AP017367_1_259765_259325

48. rxn07579 (rxn07579_c0), EC 1.3.1.9
   H+ + NADH + (2E)-Octadecenoyl-[acp] -> NAD + Stearoyl-[acyl-carrier protein]  (cytosol)
   Genes: NZ_AP017367_1_1185287_1186063

49. RXN-9548 (rxn34724_c0), EC 3.1.2.14
   H2O + Stearoyl-[acyl-carrier protein] -> H+ + ACP + ocdca  (cytosol)

50. 3-oxoacyl-[acyl-carrier-protein] reductase (n-C12:1) (rxn07987_c0), EC 1.1.1.100
   H+ + NADPH + 3-oxo-cis-dodec-5-enoyl-[acyl-carrier protein] <-> NADP + (R)-3-hydroxy-cis-dodec-5-enoyl-[acyl-carrier protein]  (cytosol)
   Genes: NZ_AP017367_1_3282122_3281394

51. 3-hydroxyacyl-[acyl-carrier-protein] dehydratase (n-C12:1) (rxn07976_c0), EC 4.2.1.59, 4.2.1.58, 4.2.1.60, 4.2.1.61
   (R)-3-hydroxy-cis-dodec-5-enoyl-[acyl-carrier protein] -> H2O + trans-3-cis-5-dodecenoyl-[acyl-carrier protein]  (cytosol)
   Genes: NZ_AP017367_1_259765_259325

52. enoyl-[acyl-carrier-protein] reductase (NADH) (n-C12:1) (rxn08386_c0), EC 1.3.1.9
   H+ + NADH + trans-3-cis-5-dodecenoyl-[acyl-carrier protein] <-> NAD + cis-dodec-5-enoyl-[acyl-carrier protein]  (cytosol)
   Genes: NZ_AP017367_1_1185287_1186063

53. enoyl-[acyl-carrier-protein] reductase (NADPH) (n-C12:1) (rxn08387_c0), EC 1.3.1.39, 1.3.1.10
   H+ + NADPH + trans-3-cis-5-dodecenoyl-[acyl-carrier protein] <-> NADP + cis-dodec-5-enoyl-[acyl-carrier protein]  (cytosol)
   Genes: NZ_AP017367_1_1185278_1186039

54. 3-oxoacyl-[acyl-carrier-protein] reductase (n-C14:1) (rxn07989_c0), EC 1.1.1.100
   H+ + NADPH + 3-oxo-cis-myristol-7-eoyl-[acyl-carrier protein] <-> NADP + (R)-3-hydroxy-cis-myristol-7-eoyl-[acyl-carrier protein]  (cytosol)
   Genes: NZ_AP017367_1_3282122_3281394

55. 3-hydroxyacyl-[acyl-carrier-protein] dehydratase (n-C14:1) (rxn07977_c0), EC 4.2.1.59, 4.2.1.58, 4.2.1.60, 4.2.1.61
   (R)-3-hydroxy-cis-myristol-7-eoyl-[acyl-carrier protein] -> H2O + trans-3-cis-7-myristoleoyl-[acyl-carrier protein]  (cytosol)
   Genes: NZ_AP017367_1_259765_259325

56. enoyl-[acyl-carrier-protein] reductase (NADH) (n-C14:1) (rxn08390_c0), EC 1.3.1.9
   H+ + NADH + trans-3-cis-7-myristoleoyl-[acyl-carrier protein] <-> NAD + Tetradecenoyl-ACP  (cytosol)
   Genes: NZ_AP017367_1_1185287_1186063

57. enoyl-[acyl-carrier-protein] reductase (NADPH) (n-C14:1) (rxn08391_c0), EC 1.3.1.39, 1.3.1.10
   H+ + NADPH + trans-3-cis-7-myristoleoyl-[acyl-carrier protein] <-> NADP + Tetradecenoyl-ACP  (cytosol)
   Genes: NZ_AP017367_1_1185278_1186039

58. 3-oxoacyl-[acyl-carrier-protein] reductase (n-C16:1) (rxn07991_c0), EC 1.1.1.100
   H+ + NADPH + 3-oxo-cis-palm-9-eoyl-[acyl-carrier protein] <-> NADP + (R)-3-hydroxy-cis-palm-9-eoyl-[acyl-carrier protein]  (cytosol)
   Genes: NZ_AP017367_1_3282122_3281394

59. 3-hydroxyacyl-[acyl-carrier-protein] dehydratase (n-C16:1) (rxn07978_c0), EC 4.2.1.59, 4.2.1.58, 4.2.1.60, 4.2.1.61
   (R)-3-hydroxy-cis-palm-9-eoyl-[acyl-carrier protein] -> H2O + trans-3-cis-9-palmitoleoyl-[acyl-carrier protein]  (cytosol)
   Genes: NZ_AP017367_1_259765_259325

60. enoyl-[acyl-carrier-protein] reductase (NADH) (n-C16:1) (rxn08394_c0), EC 1.3.1.9
   H+ + NADH + trans-3-cis-9-palmitoleoyl-[acyl-carrier protein] <-> NAD + Hexadecenoyl-ACP  (cytosol)
   Genes: NZ_AP017367_1_1185287_1186063

61. enoyl-[acyl-carrier-protein] reductase (NADPH) (n-C16:1) (rxn08395_c0), EC 1.3.1.39, 1.3.1.10
   H+ + NADPH + trans-3-cis-9-palmitoleoyl-[acyl-carrier protein] <-> NADP + Hexadecenoyl-ACP  (cytosol)
   Genes: NZ_AP017367_1_1185278_1186039

62. 3-oxoacyl-[acyl-carrier-protein] reductase (n-C18:0) (rxn07992_c0), EC 1.1.1.100
   H+ + NADPH + 3-Oxooctadecanoyl-[acyl-carrier protein] <-> NADP + R-3-Hydroxyoctadecanoyl-acyl-carrierprotein-  (cytosol)
   Genes: NZ_AP017367_1_3282122_3281394

63. 3-hydroxyacyl-[acyl-carrier-protein] dehydratase (n-C18:0) (rxn07979_c0), EC 4.2.1.59, 4.2.1.58, 4.2.1.60, 4.2.1.61
   R-3-Hydroxyoctadecanoyl-acyl-carrierprotein- -> H2O + trans-octadec-2-enoyl-[acyl-carrier protein]  (cytosol)
   Genes: NZ_AP017367_1_259765_259325

64. 3-oxoacyl-[acyl-carrier-protein] reductase (n-C18:1) (rxn07993_c0), EC 1.1.1.100
   H+ + NADPH + 3-oxo-cis-vacc-11-enoyl-[acyl-carrier protein] <-> NADP + (R)-3-hydroxy-cis-vacc-11-enoyl-[acyl-carrier protein]  (cytosol)
   Genes: NZ_AP017367_1_3282122_3281394

65. 3-hydroxyacyl-[acyl-carrier-protein] dehydratase (n-C18:1) (rxn07980_c0), EC 4.2.1.59, 4.2.1.58, 4.2.1.60, 4.2.1.61
   (R)-3-hydroxy-cis-vacc-11-enoyl-[acyl-carrier protein] -> H2O + trans-3-cis-11-vacceoyl-[acyl-carrier protein]  (cytosol)
   Genes: NZ_AP017367_1_259765_259325

66. enoyl-[acyl-carrier-protein] reductase (NADH) (n-C18:1) (rxn08398_c0), EC 1.3.1.9
   H+ + NADH + trans-3-cis-11-vacceoyl-[acyl-carrier protein] <-> NAD + Octadecenoyl-ACP  (cytosol)
   Genes: NZ_AP017367_1_1185287_1186063

67. enoyl-[acyl-carrier-protein] reductase (NADPH) (n-C18:1) (rxn08399_c0), EC 1.3.1.39, 1.3.1.10
   H+ + NADPH + trans-3-cis-11-vacceoyl-[acyl-carrier protein] <-> NADP + Octadecenoyl-ACP  (cytosol)
   Genes: NZ_AP017367_1_1185278_1186039

68. fatty-acyl-ACP hydrolase (rxn09456_c0), EC 3.1.2.14
   H2O + Octadecanoyl-ACP -> H+ + ACP + ocdca  (cytosol)

Genes: NZ_AP017367_1_1129919_1129038, NZ_AP017367_1_1185287_1186063, NZ_AP017367_1_648663_650432, NZ_AP017367_1_259765_259325, NZ_AP017367_1_3282122_3281394, NZ_AP017367_1_3902520_3903743, NZ_AP017367_1_808403_807441, NZ_AP017367_1_1185278_1186039, NZ_AP017367_1_1132494_1134830, NZ_AP017367_1_3479093_3476793